One subsystem of YH_bin_32_pep (JianfengLiu1/Biohydrogen_GEMs_iMeta), a genome-scale metabolic model of an organism or community that the file does not name: 17 reactions and 9 genes.
The model file names no subsystems; reactions are grouped by the subsystem or pathway that their identifiers have in BiGG, VMH, KEGG or MetaCyc, so a group may be only a fragment of its pathway.

1. O acetylhomoserine  thiol  lyase, EC 2.5.1.49
   O Acetyl L homoserine + Hydrogen sulfide → Acetate + H+ + L-Homocysteine  (cytosol)
   Genes: YH_bin_32_GM002201
   Rhea 27822, 27823; KEGG R01287; MetaNetX MNXR95631

2. Metb1 (rev), EC 2.5.1.48
   O Acetyl L homoserine + L-Cysteine ⇌ Acetate + L-Cystathionine + H+  (cytosol)
   Genes: YH_bin_32_GM002201
   Rhea 30931, 30932; KEGG R03217; MetaNetX MNXR95637

3. Cystathionine g lyase, EC 4.4.1.1
   L-Cystathionine + H2O → 2-Oxobutanoate + L-Cysteine + Ammonium  (cytosol)
   Genes: YH_bin_32_GM002201
   Rhea 14005, 14006; KEGG R01001; MetaNetX MNXR97012

4. O-succinylhomoserine lyase (L-cysteine), EC 2.5.1.48
   L-Cysteine + O-Succinyl-L-homoserine → L-Cystathionine + H+ + Succinate  (cytosol)
   Genes: YH_bin_32_GM002201
   Rhea 20397, 20398; KEGG R03260; MetaNetX MNXR104380

5. Cystathionine b-lyase, EC 4.4.1.8
   L-Cystathionine + H2O → L-Homocysteine + Ammonium + Pyruvate  (cytosol)
   Genes: YH_bin_32_GM002201
   Rhea 13965, 13966; KEGG R01286; MetaNetX MNXR96469

6. Adenosylhomocysteinase, EC 3.3.1.1
   S-Adenosyl-L-homocysteine + H2O ⇌ Adenosine + L-Homocysteine  (cytosol)
   Genes: YH_bin_32_GM000144
   Rhea 21708, 21709; KEGG R00192; MetaNetX MNXR95492

7. Homocysteine S-methyltransferase, EC 2.1.1.10
   S-Adenosyl-L-methionine + L-Homocysteine → S-Adenosyl-L-homocysteine + H+ + L-Methionine  (cytosol)
   Genes: YH_bin_32_GM002343
   Rhea 21820, 21821; KEGG R00650; MetaNetX MNXR100577

8. Methionine adenosyltransferase, EC 2.5.1.6
   ATP + H2O + L-Methionine → S-Adenosyl-L-methionine + Phosphate + Diphosphate  (cytosol)
   Genes: YH_bin_32_GM001733
   Rhea 21080, 21081; KEGG R00177; MetaNetX MNXR101407

9. Methionine g lyase, EC 4.4.1.11
   H2O + L-Methionine → 2-Oxobutanoate + Methanethiol + Ammonium  (cytosol)
   Genes: YH_bin_32_GM002201
   Rhea 23800, 23801; KEGG R00654; MetaNetX MNXR101474

10. O acetylhomoserine  thiol  lyase, EC 2.5.1.49
   O Acetyl L homoserine + Methanethiol → Acetate + H+ + L-Methionine  (cytosol)
   Genes: YH_bin_32_GM001817
   Rhea 10048, 10049; KEGG R00651; MetaNetX MNXR95634

11. Methionine oxidation (spontaneous)
   Hydrogen peroxide + L-Methionine → H2O + L-Methionine Sulfoxide  (cytosol)
   Genes: none (spontaneous)
   MetaNetX MNXR101479

12. L-methionine-S-oxide reductase, EC 1.8.4.13, 1.8.4.14
   L-Methionine Sulfoxide + Reduced thioredoxin → H2O + L-Methionine + Oxidized thioredoxin  (cytosol)
   Genes: YH_bin_32_GM000208
   KEGG R02025; MetaNetX MNXR101484

13. Methionine oxidation 2 (spontaneous)
   Hydrogen peroxide + L-Methionine → H2O + L-methionine-R-sulfoxide  (cytosol)
   Genes: none (spontaneous)
   MetaNetX MNXR138590

14. L-methionine-R-sulfoxide reductase, EC 1.8.4.14
   L-methionine-R-sulfoxide + Reduced thioredoxin → H2O + L-Methionine + Oxidized thioredoxin  (cytosol)
   Genes: YH_bin_32_GM000208
   KEGG R07608; MetaNetX MNXR138594

15. Methionine synthase, EC 2.1.1.13
   5-Methyltetrahydrofolate + L-Homocysteine → H+ + L-Methionine + 5,6,7,8-Tetrahydrofolate  (cytosol)
   Genes: YH_bin_32_GM000273 or YH_bin_32_GM002449 or YH_bin_32_GM002450
   Rhea 11172, 11173; KEGG R00946; MetaNetX MNXR101481

16. O-succinylhomoserine lyase (H2S), EC 2.5.1.-, 2.5.1.48
   Hydrogen sulfide + O-Succinyl-L-homoserine ⇌ H+ + L-Homocysteine + Succinate  (cytosol)
   Genes: YH_bin_32_GM002201
   Rhea 27826, 27827; KEGG R01288; MetaNetX MNXR104382

17. O succinylhomoserine lyase  elimination   reversible, EC 2.5.1.48, 4.2.99.9
   H2O + O-Succinyl-L-homoserine → 2-Oxobutanoate + H+ + Ammonium + Succinate  (cytosol)
   Genes: YH_bin_32_GM002201
   KEGG R00999; MetaNetX MNXR104384

Subsystem: Methionine Metabolism